bin_017 (David-Lee86/min-com-choc): molybdopterin biosynthesis
Organism: an organism or community that the file does not name
6 reactions and 3 genes.

1. GTP 8,9-lyase (cyclic pyranopterin monophosphate-forming)
   S-adenosyl-L-methionine + GTP + a reduced two electron carrier -> (8S)-3',8-cyclo-7,8-dihydroguanosine 5'-triphosphate + L-methionine + 5'-deoxyadenosine + an oxidized electron carrier + H+  (cytosol)
   Genes: bin_017_contig2_231635_232660_-

2. RXN-17809
   (8S)-3',8-cyclo-7,8-dihydroguanosine 5'-triphosphate -> cyclic pyranopterin phosphate + diphosphate  (cytosol)
   Genes: bin_017_contig2_231121_231603_-

3. MPT synthase
   cyclic pyranopterin phosphate + 2 a thiocarboxylated + H2O -> molybdopterin + 2 a small subunit of molybdopterin synthase + 4 H+  (cytosol)
   Genes: bin_017_contig2_230037_230288_-

4. ATP:molybdopterin-synthase adenylyltransferase
   a small subunit of molybdopterin synthase + ATP + H+ -> a carboxy-adenylated + diphosphate  (cytosol)

5. Cnx5 (gene name)
   a carboxy-adenylated + a [molybdopterin synthase sulfurtransferase]-S-sulfanyl-L-cysteine + a reduced two electron carrier -> a thiocarboxylated + a [molybdopterin synthase sulfurtransferase]-L-cysteine + AMP + an oxidized electron carrier + H+  (cytosol)

6. IscS
   L-cysteine + a [molybdopterin synthase sulfurtransferase]-L-cysteine -> L-alanine + a [molybdopterin synthase sulfurtransferase]-S-sulfanyl-L-cysteine  (cytosol)